One subsystem of 180_genome (pavan-kumar-s/community_modelling), a genome-scale metabolic model of an organism or community that the file does not name: 5 reactions and 4 genes.

- NAD + Isocitrate -> CO2 + NADH + 2-Oxoglutarate in the cytosol. Isocitrate:NAD+ oxidoreductase (decarboxylating) (EC 1.1.1.87, 1.1.1.286), no gene assigned.
- 2-Oxoglutarate + L-2-Aminoadipate <-> L-Glutamate + 2-Oxoadipate in the cytosol. L-2-Aminoadipate:2-oxoglutarate aminotransferase (EC 2.6.1.39), encoded by NODE_1_82285_83442 or NODE_1_886955_885795 or NODE_1_1849522_1850661.
- NAD + Homoisocitrate -> CO2 + NADH + 2-Oxoadipate in the cytosol. (1R,2S)-1-hydroxybutane-1,2,4-tricarboxylate:NAD+ oxidoreductase (decarboxylating) (EC 1.1.1.87, 1.1.1.286), encoded by NODE_1_2038007_2036871.
- NAD + D-threo-Isocitric acid -> CO2 + NADH + 2-Oxoglutarate in the cytosol. Isocitrate:NAD+ oxidoreductase (decarboxylating) (EC 1.1.1.87, 1.1.1.286), encoded by NODE_1_2038007_2036871.
- NAD + D-erythro-Isocitric acid -> CO2 + NADH + 2-Oxoglutarate in the cytosol. Isocitrate:NAD+ oxidoreductase (decarboxylating) (EC 1.1.1.87, 1.1.1.286), encoded by NODE_1_2038007_2036871.

Subsystem: L-lysine biosynthesis V